Geraniol degradation in Limosilactobacillus reuteri
Subsystem of Lactobacillus reuteri strain 117w (Tjmoutinho/Lactobacillus), a genome-scale metabolic model of Limosilactobacillus reuteri. It holds 4 reactions and 2 genes.
The model file names no subsystems; reactions are grouped by the subsystem or pathway that their identifiers have in BiGG, VMH, KEGG or MetaCyc, so a group may be only a fragment of its pathway.

reaction | equation | compartment | EC | gene rule | PMID
rxn07875 | H2O + NAD + Geranial <-> NADH + 2 H+ + Geranic acid | cytosol | 1.2.1.-, 1.2.1.86 | 1598_._323_._peg_._1602 | -
rxn07876 | H2O + NAD + (R)-(+)-Citronellal <-> NADH + 2 H+ + Citronellate | cytosol | 1.2.1.- | 1598_._323_._peg_._1602 | -
rxn07885 | H2O + NAD + (S)-(-)-Citronellal <-> NADH + 2 H+ + Citronellate | cytosol | 1.2.1.- | 1598_._323_._peg_._1602 | -
3-hydroxy-5-methylhex-4-enoyl-CoA:NAD+ oxidoreductase | NAD + 3-Hydroxy-5-methylhex-4-enoyl-CoA <-> NADH + H+ + 5-Methyl-3-oxo-4-hexenoyl-CoA | cytosol | 1.1.1.35 | 1598_._323_._peg_._254 | -

Genes: 1598_._323_._peg_._1602, 1598_._323_._peg_._254